Terpenoid backbone biosynthesis in Lacticaseibacillus manihotivorans DSM 13343 = JCM 12514
Subsystem of Lactobacillus manihotivorans DSM 13343 = JCM 12514 (Tjmoutinho/Lactobacillus), a genome-scale metabolic model of Lacticaseibacillus manihotivorans DSM 13343 = JCM 12514. It holds 10 reactions and 16 genes.
The model file names no subsystems; reactions are grouped by the subsystem or pathway that their identifiers have in BiGG, VMH, KEGG or MetaCyc, so a group may be only a fragment of its pathway.

1. ATP:4-(Cytidine 5'-diphospho)-2-C-methyl-D-erythritol 2-phosphotransferase (rxn03908_c), EC 2.7.1.148
   ATP + 4--cytidine5-diphospho-2-C-methyl-D-erythritol ⇌ ADP + H+ + 2-phospho-4--cytidine5-diphospho-2-C-methyl-D-erythritol  (cytosol)
   Genes: 1423769_._3_._peg_._596

2. ATP:(R)-mevalonate 5-phosphotransferase (rxn01607_c), EC 2.7.1.36
   ATP + Mevalonic acid ⇌ ADP + H+ + 5-phosphomevalonate  (cytosol)
   Genes: (1423769_._3_._peg_._2102 or 1423769_._3_._peg_._2103) or 1423769_._3_._peg_._1953

3. ATP:(R)-5-phosphomevalonate phosphotransferase (rxn02322_c), EC 2.7.4.2
   ATP + H+ + 5-phosphomevalonate ⇌ ADP + 5-diphosphomevalonate  (cytosol)
   Genes: 1423769_._3_._peg_._4620

4. ATP:(R)-5-diphosphomevalonate carboxy-lyase (adding ATP; isopentenyl-diphosphate-forming) (rxn00829_c), EC 4.1.1.33
   ATP + 5-diphosphomevalonate → ADP + Phosphate + CO2 + Isopentenyldiphosphate  (cytosol)
   Genes: 1423769_._3_._peg_._2101

5. trans,trans-Farnesyl-diphosphate:isopentenyl-diphosphate farnesyltranstransferase (rxn01486_c), EC 2.5.1.29
   Isopentenyldiphosphate + Farnesyldiphosphate → PPi + H+ + Geranylgeranyl diphosphate  (cytosol)
   Genes: (1423769_._3_._peg_._3221 or 1423769_._3_._peg_._3458 or 1423769_._3_._peg_._3705) or 1423769_._3_._peg_._3706

6. Isopentenyl-diphosphate delta3-delta2-isomerase (rxn00830_c), EC 5.3.3.2
   Isopentenyldiphosphate ⇌ DMAPP  (cytosol)
   Genes: 1423769_._3_._peg_._2100

7. Dimethylallyl-diphosphate:isopentenyl-diphosphate (rxn01213_c), EC 2.5.1.1
   Isopentenyldiphosphate + DMAPP → PPi + H+ + Geranyldiphosphate  (cytosol)
   Genes: 1423769_._3_._peg_._86

8. Geranyl-diphosphate:isopentenyl-diphosphate geranyltrans-transferase (rxn01466_c), EC 2.5.1.10
   Isopentenyldiphosphate + Geranyldiphosphate → PPi + H+ + Farnesyldiphosphate  (cytosol)
   Genes: 1423769_._3_._peg_._86 or 1423769_._3_._peg_._86

9. Undecaprenyl diphosphate synthase (rxn09345_c), EC 2.5.1.31
   8 Isopentenyldiphosphate + Farnesyldiphosphate ⇌ 8 PPi + 8 H+ + Bactoprenyl diphosphate  (cytosol)
   Genes: 1423769_._3_._peg_._1006

10. (R)-Mevalonate:NAD+ oxidoreductase (CoA-acetylating) (rxn01500_c), EC 1.1.1.88
   2 NAD + CoA + Mevalonic acid ⇌ 2 NADH + 2 H+ + HMG-CoA  (cytosol)
   Genes: 1423769_._3_._peg_._679 or 1423769_._3_._peg_._680 or 1423769_._3_._peg_._681